Cardiolipin Biosynthesis CL(12:0/13:0/a-21:0/i-22:0) (SMP0189743)

Organism: Homo sapiens
Category: Metabolic

Description:
Cardiolipin (CL) is an important component of the inner mitochondrial membrane where it constitutes about 20% of the total lipid composition. It is essential for the optimal function of numerous enzymes that are involved in mitochondrial energy metabolism (Wikipedia). Cardiolipin biosynthesis occurs mainly in the mitochondria, but there also exists an alternative synthesis route for CDP-diacylglycerol that takes place in the endoplasmic reticulum. This second route may supplement this pathway. All membrane-localized enzymes are coloured dark green in the image. First, dihydroxyacetone phosphate (or glycerone phosphate) from glycolysis is used by the cytosolic enzyme glycerol-3-phosphate dehydrogenase [NAD(+)] to synthesize sn-glycerol 3-phosphate. Second, the mitochondrial outer membrane enzyme glycerol-3-phosphate acyltransferase esterifies an acyl-group to the sn-1 position of sn-glycerol 3-phosphate to form 1-acyl-sn-glycerol 3-phosphate (lysophosphatidic acid or LPA). Third, the enzyme 1-acyl-sn-glycerol-3-phosphate acyltransferase converts LPA into phosphatidic acid (PA or 1,2-diacyl-sn-glycerol 3-phosphate) by esterifying an acyl-group to the sn-2 position of the glycerol backbone. PA is then transferred to the inner mitochondrial membrane to continue cardiolipin synthesis. Fourth, magnesium-dependent phosphatidate cytidylyltransferase catalyzes the conversion of PA into CDP-diacylglycerol. Fifth, CDP-diacylglycerol--glycerol-3-phosphate 3-phosphatidyltransferase synthesizes phosphatidylglycerophosphate (PGP). Sixth, phosphatidylglycerophosphatase and protein-tyrosine phosphatase dephosphorylates PGP to form phosphatidylglycerol (PG). Last, cardiolipin synthase catalyzes the synthesis of cardiolipin by transferring a phosphatidyl group from a second CDP-diacylglycerol to PG. It requires a divalent metal cation cofactor.

Proteins:
Glycerol-3-phosphate dehydrogenase [NAD(+)], cytoplasmic (GPD1, P21695); 1-Acyl-sn-glycerol-3-phosphate acyltransferase epsilon (AGPAT5, Q9NUQ2); Phosphatidate cytidylyltransferase 2 (CDS2, O95674); CDP-diacylglycerol--glycerol-3-phosphate 3-phosphatidyltransferase, mitochondrial (PGS1, Q32NB8); Phosphatidylglycerophosphatase and protein-tyrosine phosphatase 1 (PTPMT1, Q8WUK0); Cardiolipin synthase (CRLS1, Q9UJA2); Glycerol-3-phosphate acyltransferase

Genes in the diagram:
GPAM

Metabolites:
CDP-DG(a-21:0/i-22:0); Coenzyme A; Cytidine monophosphate; Cytidine triphosphate; Dihydroxyacetone phosphate; Glycerol 3-phosphate; Hydrogen Ion; Lauroyl-CoA; LysoPA(12:0/0:0); NAD; NADH; PG(16:0/16:0); Phosphate; Pyrophosphate; Tridecanoyl-CoA; Water

Reactions among these elements:
1. Dihydroxyacetone phosphate + NADH => Glycerol 3-phosphate + NAD; catalyst: Glycerol-3-phosphate dehydrogenase [NAD(+)], cytoplasmic (GPD1)
2. Lauroyl-CoA + Glycerol 3-phosphate => Coenzyme A + LysoPA(12:0/0:0); catalyst: Glycerol-3-phosphate acyltransferase (GPAM), glycerol-3-phosphate acyltransferase

References:
PMID 16678169, PMID 21173190, PMID 22409430, PMID 18238778, PMID 16460752, PMID 24549054, PMID 7772607, PMID 14702039, PMID 17974005